Gut microbiome atlas model msp_0410: Biotin metabolism
Organism: Clostridiales bacterium CIM:MAG 131 (metagenomic species pangenome msp_0410)
3 reactions.
The model file names no subsystems; reactions are grouped by the subsystem or pathway that their identifiers have in BiGG, VMH, KEGG or MetaCyc, so a group may be only a fragment of its pathway.

reaction | equation | compartment | EC | gene rule | PMID
Biotin:CoA ligase (AMP-forming) | PPi + Biotinyl-5-AMP -> ATP + H+ + BIOT | cytosol | 6.2.1.11, 6.3.4.9, 6.3.4.10, 6.3.4.11, 6.3.4.15 | - | -
S-Adenosyl-L-methionine:8-amino-7-oxononanoate aminotransferase | 7-8-Diaminononanoate + S-Adenosyl-4-methylthio-2-oxobutanoate -> S-Adenosyl-L-methionine + 8-Amino-7-oxononanoate | cytosol | 2.6.1.62 | - | -
Biotinyl-5'-AMP:apo-[carboxylase] ligase (AMP-forming) | Biotinyl-5-AMP + Apo-[carboxylase] -> AMP + Holo-[carboxylase] | cytosol | 6.3.4.9, 6.3.4.10, 6.3.4.11, 6.3.4.15 | - | -